Biotin metabolism - Thermoanaerobacter sp. RKWS2
KEGG pathway thez00780
Organism: Thermoanaerobacter sp. RKWS2 (Prokaryotes > Bacteria > Clostridia > Thermoanaerobacter)
Genes are placed on KEGG's reference pathway by orthology. The organism may not use every step.
Only part of this genome's gene assignments is listed here.
Class: Metabolism > Metabolism of cofactors and vitamins

Reactions:
* Malonyl-[acp] methyl ester => 3-Ketoglutaryl-[acp] methyl ester. Malonyl-[acp] methyl ester + Malonyl-[acyl-carrier protein] <=> 3-Ketoglutaryl-[acp] methyl ester + CO2 + Acyl-carrier protein (R10115, EC 2.3.1.179). Catalysed by 3-oxoacyl-[acyl-carrier-protein] synthase II: fabF (OEI98_001673).
* 3-Hydroxyglutaryl-[acp] methyl ester => Enoylglutaryl-[acp] methyl ester. 3-Hydroxyglutaryl-[acp] methyl ester <=> Enoylglutaryl-[acp] methyl ester + H2O (R10117, EC 4.2.1.59). Catalysed by 3-hydroxyacyl-[acyl-carrier-protein] dehydratase: fabZ (OEI98_000192).
* Glutaryl-[acp] methyl ester => 3-Ketopimeloyl-[acp] methyl ester. Glutaryl-[acp] methyl ester + Malonyl-[acyl-carrier protein] <=> 3-Ketopimeloyl-[acp] methyl ester + CO2 + Acyl-carrier protein (R10119, EC 2.3.1.179). Catalysed by 3-oxoacyl-[acyl-carrier-protein] synthase II: fabF.
* 3-Hydroxypimeloyl-[acp] methyl ester => Enoylpimeloyl-[acp] methyl ester. 3-Hydroxypimeloyl-[acp] methyl ester <=> Enoylpimeloyl-[acp] methyl ester + H2O (R10121, EC 4.2.1.59). Catalysed by 3-hydroxyacyl-[acyl-carrier-protein] dehydratase: fabZ.
